Terpenoid backbone biosynthesis in Sphingobium sp. SYK-6
Subsystem of Path2Models BMID000000140477, a genome-scale metabolic model of Sphingobium sp. SYK-6. It holds 17 reactions and 22 genes.
The model assigns no subsystems; reactions are grouped by the KEGG pathway of their KEGG reaction, so a group may be only a fragment of its pathway. Arrows are two-way because the pipeline did not curate directions.

1. Acetyl-CoA:acetyl-CoA C-acetyltransferase, EC 2.3.1.16, 2.3.1.9
   CoA + acetoacetyl-CoA(4-) <-> 2 acetyl-CoA(4-)  (intracellular)
   Genes: SLG_21370 or SLG_24630 or SLG_24730 or SLG_31440

2. 1-Deoxy-D-xylulose-5-phosphate pyruvate-lyase (carboxylating), EC 2.2.1.7
   H(+) + pyruvate + D-glyceraldehyde 3-phosphate <-> CO(2) + 1-deoxy-D-xylulose 5-phosphate(2-)  (intracellular)
   Genes: SLG_05540 or MetaCyc_GI2Q_559_MONOMER

3. 1-Deoxy-D-xylulose-5-phosphate isomeroreductase, EC 1.1.1.267
   H(+) + NADPH + 1-deoxy-D-xylulose 5-phosphate(2-) <-> 2-C-methyl-D-erythritol 4-phosphate(2-) + NADP(+)  (intracellular)
   Genes: SLG_15490 or MetaCyc_GI2Q_1563_MONOMER

4. CTP: 2-C-Methyl-D-erythritol 4-phosphate cytidylyltransferase, EC 2.7.7.60
   H(+) + diphosphate(3-) + 4-CDP-2-C-methyl-D-erythritol(2-) <-> H(+) + 2-C-methyl-D-erythritol 4-phosphate(2-) + CTP(3-)  (intracellular)
   Genes: SLG_18000 or MetaCyc_GI2Q_1823_MONOMER

5. dimethyallyl diphosphate:NADP+ oxidoreductase, EC 1.17.1.2
   Dimethylallyl diphosphate + H2O + NADP(+) <-> H(+) + NADPH + 1-hydroxy-2-methyl-2-(E)-butenyl 4-diphosphate  (intracellular)
   Genes: SLG_05700 or MetaCyc_GI2Q_575_MONOMER

6. (E)-4-hydroxy-3-methylbut-2-en-1-yl-diphosphate:oxidized ferredoxin oxidoreductase (hydrating), EC 1.17.7.1
   H(+) + 2-C-methyl-D-erythritol 2,4-cyclic diphosphate(2-) + 2 reduced ferredoxin <-> 2 oxidized ferredoxin + H2O + 1-hydroxy-2-methyl-2-(E)-butenyl 4-diphosphate  (intracellular)
   Genes: SLG_01920 or MetaCyc_GI2Q_193_MONOMER

7. R08210, EC 1.17.1.2
   Dimethylallyl diphosphate + H2O + NAD(+) <-> H(+) + NADH(2-) + 1-hydroxy-2-methyl-2-(E)-butenyl 4-diphosphate  (intracellular)
   Genes: SLG_05700

8. isopentenyl-diphosphate:NAD(P)+ oxidoreductase, EC 1.17.1.2
   H2O + NADP(+) + Isopentenyl diphosphate <-> H(+) + NADPH + 1-hydroxy-2-methyl-2-(E)-butenyl 4-diphosphate  (intracellular)
   Genes: SLG_05700 or MetaCyc_GI2Q_575_MONOMER

9. isopentenyl-diphosphate:NAD+ oxidoreductase, EC 1.17.1.2
   H2O + NAD(+) + Isopentenyl diphosphate <-> H(+) + NADH(2-) + 1-hydroxy-2-methyl-2-(E)-butenyl 4-diphosphate  (intracellular)
   Genes: SLG_05700

10. 2-trans,6-trans-farnesol:NADP+ 1-oxidoreductase, EC 1.1.1.216
   H(+) + (2E,6E)-farnesal + NADPH <-> (2E,6E)-farnesol + NADP(+)  (intracellular)

11. ATP:4-(Cytidine 5'-diphospho)-2-C-methyl-D-erythritol 2-phosphotransferase, EC 2.7.1.148
   H(+) + 4-CDP-2-C-methyl-D-erythritol 2-phosphate + ADP <-> 4-CDP-2-C-methyl-D-erythritol(2-) + ATP  (intracellular)
   Genes: SLG_24510 or MetaCyc_GI2Q_2490_MONOMER

12. 2-Phospho-4-(cytidine 5'-diphospho)-2-C-methyl-D-erythritol CMP-lyase (cyclizing), EC 4.6.1.12
   4-CDP-2-C-methyl-D-erythritol 2-phosphate <-> 2-C-methyl-D-erythritol 2,4-cyclic diphosphate(2-) + CMP  (intracellular)
   Genes: SLG_18000 or MetaCyc_GI2Q_1823_MONOMER

13. Isopentenyl-diphosphate delta3-delta2-isomerase, EC 5.3.3.2
   Dimethylallyl diphosphate <-> Isopentenyl diphosphate  (intracellular)

14. GPPSYN-RXN, EC 2.5.1.1, 2.5.1.10, 2.5.1.29
   Dimethylallyl diphosphate + Isopentenyl diphosphate <-> Geranyl diphosphate + diphosphate(3-)  (intracellular)
   Genes: SLG_30760

15. Geranyl-diphosphate:isopentenyl-diphosphate geranyltrans-transferase, EC 2.5.1.1, 2.5.1.10, 2.5.1.29
   Geranyl diphosphate + Isopentenyl diphosphate <-> diphosphate(3-) + Farnesyl diphosphate  (intracellular)
   Genes: SLG_30760 or MetaCyc_GI2Q_3122_MONOMER

16. (2E,6E)-farnesyl-diphosphate:isopentenyl-diphosphate cistransferase (adding 8 isopentenyl units), EC 2.5.1.31
   Farnesyl diphosphate + 8 Isopentenyl diphosphate <-> 8 diphosphate(3-) + Undecaprenyl diphosphate  (intracellular)
   Genes: SLG_15470 or MetaCyc_GI2Q_1561_MONOMER

17. (2E,6E)-farnesyl-diphosphate:isopentenyl-diphosphate farnesyltranstransferase (adding 5 isopentenyl units), EC 2.5.1.90
   Farnesyl diphosphate + 5 Isopentenyl diphosphate <-> 5 diphosphate(3-) + all-trans-Octaprenyl diphosphate  (intracellular)
   Genes: SLG_14980 or MetaCyc_GI2Q_1512_MONOMER